Taurine and hypotaurine metabolism - Klebsiella michiganensis RC10
KEGG pathway kmi00430
Organism: Klebsiella michiganensis RC10 (Prokaryotes > Bacteria > Enterobacteria > Klebsiella)
The steps and any description are KEGG's general ones. This genome's genes are matched to them by orthology.
Class: Metabolism > Metabolism of other amino acids

Phosphate acetyltransferase-acetate kinase pathway, acetyl-CoA => acetate (module M00579, complete in this genome):
(1) Acetyl-CoA <=> Acetyl phosphate. Acetyl-CoA + Orthophosphate <=> CoA + Acetyl phosphate (R00230, EC 2.3.1.8). Catalysed by phosphate acetyltransferase: VW41_15670.
(2) Acetyl phosphate <=> Acetate. ATP + Acetate <=> ADP + Acetyl phosphate (R00315, EC 2.7.2.1). Catalysed by acetate kinase: VW41_15665.

Further reactions:
Taurine => 5-L-Glutamyl-taurine. (5-L-Glutamyl)-peptide + Taurine <=> Peptide + 5-L-Glutamyl-taurine (R01687, EC 2.3.2.2). Catalysed by gamma-glutamyltranspeptidase / glutathione hydrolase: ggt (VW41_22230).
Taurine => Aminoacetaldehyde + Sulfite. Taurine + 2-Oxoglutarate + Oxygen <=> Sulfite + Aminoacetaldehyde + Succinate + CO2 (R05320, EC 1.14.11.17). Catalysed by taurine dioxygenase: tauD (VW41_20550).

Modules complete in this genome:
Phosphate acetyltransferase-acetate kinase pathway, acetyl-CoA => acetate (M00579)
